One subsystem of 93061.132 (emmamglass/PATHGENN), a genome-scale metabolic model of Staphylococcus aureus subsp. aureus NCTC 8325: 18 reactions and 23 genes.
The model file names no subsystems; reactions are grouped by the subsystem or pathway that their identifiers have in BiGG, VMH, KEGG or MetaCyc, so a group may be only a fragment of its pathway.
Identifiers like sac:SACOL1519 are KEGG genes, often of other species, which seem to stand in for this genome's matching genes.

- L-Asparagine + H2O -> L-Aspartate + NH3 in the cytosol. ASNN (EC 3.5.1.1, 3.5.1.38), encoded by sac:SACOL1519 or lec:LGMK_02530.
- Citrulline + ATP + L-Aspartate -> L-Argininosuccinate + PPi + AMP + 2 H+ in the cytosol. ARGSS (EC 6.3.4.5), encoded by sau:SA0822.
- L-Argininosuccinate <-> L-Arginine + Fumarate in the cytosol. 2-(Nomega-L-arginino)succinate arginine-lyase (fumarate-forming) (EC 4.3.2.1), encoded by cbol:CGC65_22565 or sau:SA0821.
- 2-Oxoglutarate + L-Aspartate <-> L-Glutamate + Oxaloacetate in the cytosol. 2-oxoglutarate-glutamate aminotransferase (EC 2.6.1.1), encoded by tphg:FUT81_09625.
- NADP + 2 L-Glutamate <-> NADPH + 2-Oxoglutarate + L-Glutamine + H+ in the cytosol. GOGAT (EC 1.4.1.13), encoded by sam:MW0427 or sax:USA300HOU_0472.
- 2-Oxoglutaramate + H2O <-> NH3 + 2-Oxoglutarate in the cytosol. 2-Oxoglutaramate amidohydrolase (EC 3.5.1.-, 3.5.1.111, 3.5.1.3), encoded by sac:SACOL2021.
- H2O + NADP + L-Glutamate <-> NADPH + NH3 + 2-Oxoglutarate + H+ in the cytosol. Glutamate Dehydrogenase 2 (EC 1.4.1.3, 1.4.1.4), encoded by sam:MW0427 or sax:USA300HOU_0472.
- 2-Oxoglutarate + L-Alanine <-> Pyruvate + L-Glutamate in the cytosol. ALT (EC 2.6.1.2), encoded by bpsc:BBPC_0939.
- L-Alanine + Glyoxalate <-> Pyruvate + Glycine in the cytosol. Alanine--Glyoxylate Aminotransferase (EC 2.6.1.44), encoded by par:Psyc_1388.
- H2O + NAD + L-Alanine <-> NADH + NH3 + Pyruvate + H+ in the cytosol. L-Alanine:NAD+ oxidoreductase (deaminating) (EC 1.4.1.1), encoded by ave:Arcve_0937 or sah:SaurJH1_1800 or sao:SAOUHSC_01452.
- 2 H2O + NADP + 1-Pyrroline-5-carboxylate <-> NADPH + L-Glutamate + H+ in the cytosol. (S)-1-Pyrroline-5-Carboxylate:Nadp+ Oxidoreductase (EC 1.5.1.12), encoded by sau:SA2341 or let:O77CONTIG1_03057.
- 2 H2O + NAD + 1-Pyrroline-5-carboxylate <-> NADH + L-Glutamate + H+ in the cytosol. 1-Pyrroline-5-Carboxylate Dehydrogenase (EC 1.5.1.12), encoded by sau:SA2341 or let:O77CONTIG1_03057.
- ATP + NH3 + L-Glutamate -> ADP + Phosphate + L-Glutamine + H+ in the cytosol. Glutamate-Ammonia Ligase (EC 6.3.1.2), encoded by sam:MW1192.
- H2O + L-Glutamine -> NH3 + L-Glutamate in the cytosol. GLUN (EC 3.5.1.2, 3.5.1.38, 6.3.5.4), encoded by sas:SAS1137 or sau:SA1045 or haxi:HAALTHF_04080n.
- H2O + NAD + L-Glutamate <-> NADH + NH3 + 2-Oxoglutarate + H+ in the cytosol. L-Glutamate:NAD+ oxidoreductase (deaminating) (EC 1.4.1.2, 1.4.1.3, 1.4.1.4), encoded by sau:SA0819.
- 2-Oxoglutarate + GABA <-> L-Glutamate + 4-Oxobutanoate in the cytosol. Gaba Transaminase (EC 2.6.1.19), encoded by sac:SACOL2620.
- L-Glutamine + D-fructose-6-phosphate <-> L-Glutamate + D-Glucosamine phosphate in the cytosol. Glucosamine--Fructose-6-Phosphate Aminotransferase (Isomerizing) (EC 2.6.1.16), encoded by sam:MW2080.
- 2-Oxosuccinamate + H2O <-> Oxaloacetate + NH3 in the cytosol. 2-Oxosuccinamate amidohydrolase (EC 3.5.1.-, 3.5.1.3), encoded by sac:SACOL2021.

Subsystem: Alanine, aspartate and glutamate metabolism